One subsystem of BiGGr 562_47714, a genome-scale metabolic model of Escherichia coli (genome 562.47714): 39 reactions and 21 genes.
The model file names no subsystems; reactions are grouped by the subsystem or pathway that their identifiers have in BiGG, VMH, KEGG or MetaCyc, so a group may be only a fragment of its pathway.

reaction | equation | compartment | EC | gene rule | PMID
Guanine transport via diffusion (extracellular to periplasm) | guanine [extracellular space] ⇌ guanine [periplasm] | several | - | IGPJAEPD_00500 | -
inosine transport via diffusion (extracellular to periplasm) | inosine [extracellular space] ⇌ inosine [periplasm] | several | - | IGPJAEPD_00500 | -
maltoseMaltotriose transport via diffusion (extracellular to periplasm) irreversible | maltose [extracellular space] → maltose [periplasm] | several | - | IGPJAEPD_04192 | -
deoxyuridine transport via diffusion (extracellular to periplasm) | 2'-deoxyuridine [extracellular space] ⇌ 2'-deoxyuridine [periplasm] | several | - | IGPJAEPD_00500 | -
aerobactin secretion (to extracellular) | aerobactinate(3-) [periplasm] + hydron [periplasm] → aerobactinate(3-) [extracellular space] + hydron [cytosol] | several | - | - | -
uridine transport via diffusion (extracellular to periplasm) | uridine [extracellular space] ⇌ uridine [periplasm] | several | - | IGPJAEPD_00500 | -
protoheme transport irreversible out via diffusion (periplasm to extracellular) | ferroheme b(2-) [periplasm] → ferroheme b(2-) [extracellular space] | several | - | - | -
Fatty acid (dodecanoate) transport via facilitated irreversible diffusion (extracellular to periplasm) | dodecanoate [extracellular space] → dodecanoate [periplasm] | several | - | IGPJAEPD_02499 | -
Tetradecanoate transport via facilitated irreversible diffusion (extracellular to periplasm) | tetradecanoate [extracellular space] → tetradecanoate [periplasm] | several | - | IGPJAEPD_02499 | -
Hexadecanoate transport via facilitated irreversible diffusion (extracellular to periplasm) | hexadecanoate [extracellular space] → hexadecanoate [periplasm] | several | - | IGPJAEPD_02499 | -
Octadecanoate transport via facilitated irreversible diffusion (extracellular to periplasm) | octadecanoate [extracellular space] → octadecanoate [periplasm] | several | - | IGPJAEPD_02499 | -
Octadecenoate (n-C18:1) transport via facilitated irreversible diffusion (extracellular to periplasm) | oleate [extracellular space] → oleate [periplasm] | several | - | IGPJAEPD_02499 | -
adenosine transport via diffusion (extracellular to periplasm) | adenosine [extracellular space] ⇌ adenosine [periplasm] | several | - | IGPJAEPD_00500 | -
deoxyadenosine transport via diffusion (extracellular to periplasm) | 2'-deoxyadenosine [extracellular space] ⇌ 2'-deoxyadenosine [periplasm] | several | - | IGPJAEPD_00500 | -
deoxycytidine transport via diffusion (extracellular to periplasm) | 2'-deoxycytidine [extracellular space] ⇌ 2'-deoxycytidine [periplasm] | several | - | IGPJAEPD_00500 | -
N-acetylneuraminate transport via diffusion (extracellular to periplasm) | N-acetyl-beta-neuraminate [extracellular space] ⇌ N-acetyl-beta-neuraminate [periplasm] | several | - | IGPJAEPD_04479 or IGPJAEPD_01080 or IGPJAEPD_02367 | -
copper transport out via proton antiport | copper(1+) [cytosol] + hydron [extracellular space] → copper(1+) [extracellular space] + hydron [cytosol] | several | - | IGPJAEPD_00659 and IGPJAEPD_00661 and IGPJAEPD_00660 and IGPJAEPD_00662 | -
Tetradecenoate transport via facilitated irreversible diffusion (extracellular to periplasm) | myristoleate [extracellular space] → myristoleate [periplasm] | several | - | IGPJAEPD_02499 | -
Hexadecenoate transport via facilitated irreversible diffusion (extracellular to periplasm) | palmitoleate [extracellular space] → palmitoleate [periplasm] | several | - | IGPJAEPD_02499 | -
myo-inositol phosphate transport via diffusion (extracellular to periplasm) | myo-inositol hexakisphosphate(12-) [extracellular space] → myo-inositol hexakisphosphate(12-) [periplasm] | several | - | - | -
Chloramphenicol transport via TolC system | chloramphenicol [periplasm] + hydron [periplasm] → chloramphenicol [extracellular space] + hydron [cytosol] | several | - | (IGPJAEPD_00551 and IGPJAEPD_03185 and IGPJAEPD_02626) or (IGPJAEPD_00551 and IGPJAEPD_03185 and IGPJAEPD_00550) | -
Minocycline transport via TolC system | hydron [periplasm] + minocycline zwitterion [periplasm] → hydron [cytosol] + minocycline zwitterion [extracellular space] | several | - | (IGPJAEPD_00551 and IGPJAEPD_03185 and IGPJAEPD_02626) or (IGPJAEPD_00551 and IGPJAEPD_03185 and IGPJAEPD_00550) | -
Doxorubicin transport via TolC system | doxorubicin [periplasm] + hydron [periplasm] → doxorubicin [extracellular space] + hydron [cytosol] | several | - | (IGPJAEPD_00551 and IGPJAEPD_03185 and IGPJAEPD_00550) or (IGPJAEPD_00551 and IGPJAEPD_03185 and IGPJAEPD_02626) | -
Tetracycline transport via TolC system | hydron [periplasm] + tetracycline zwitterion [periplasm] → hydron [cytosol] + tetracycline zwitterion [extracellular space] | several | - | (IGPJAEPD_00551 and IGPJAEPD_03185 and IGPJAEPD_02626) or (IGPJAEPD_00551 and IGPJAEPD_03185 and IGPJAEPD_00550) | -
Methane Transport(extracellular via diffusion) | methane [extracellular space] ⇌ methane [periplasm] | several | - | - | -
2,3-dihydroxypropane 1-sulfonate transport via diffusion | 3-sulfopropanediol(1-) [extracellular space] ⇌ 3-sulfopropanediol(1-) [periplasm] | several | - | IGPJAEPD_04027 | -
2-Deoxy-D-glucose transport via diffusion (extracellular) | 2-deoxy-D-glucopyranose [extracellular space] ⇌ 2-deoxy-D-glucopyranose [periplasm] | several | - | IGPJAEPD_01530 or IGPJAEPD_00240 or IGPJAEPD_02367 or IGPJAEPD_01080 | -
sulphoquinovose transport via diffusion | 6-sulfo-alpha-D-quinovose(1-) [extracellular space] ⇌ 6-sulfo-alpha-D-quinovose(1-) [periplasm] | several | - | IGPJAEPD_04027 | -
Cob(1)alamin transport via ton system (extermal) | cob(I)alamin(1-) [extracellular space] + hydron [periplasm] → cob(I)alamin(1-) [periplasm] + hydron [cytosol] | several | - | IGPJAEPD_01404 and IGPJAEPD_03158 and IGPJAEPD_03159 and IGPJAEPD_04121 | -
Cobinamide transport via ton system (extermal) | cobinamide [extracellular space] + hydron [periplasm] → cobinamide [periplasm] + hydron [cytosol] | several | - | IGPJAEPD_01404 and IGPJAEPD_03158 and IGPJAEPD_03159 and IGPJAEPD_04121 | -
Ai2 transport, outer membrane | (2R,4S)-2-methyltetrahydrofuran-2,3,3,4-tetrol [extracellular space] ⇌ (2R,4S)-2-methyltetrahydrofuran-2,3,3,4-tetrol [periplasm] | several | - | IGPJAEPD_02367 or IGPJAEPD_01080 or IGPJAEPD_00240 or IGPJAEPD_01530 | -
cesium transport via diffusion | caesium(1+) [extracellular space] ⇌ caesium(1+) [periplasm] | several | - | IGPJAEPD_01080 or IGPJAEPD_02367 or IGPJAEPD_00240 or IGPJAEPD_01530 | -
Adenosylcobalimin transport via ton system (extermal) | cobamamide [extracellular space] + hydron [periplasm] → cobamamide [periplasm] + hydron [cytosol] | several | - | IGPJAEPD_01404 and IGPJAEPD_03158 and IGPJAEPD_03159 and IGPJAEPD_04121 | -
methylphosphonic acid transport via diffusion (extracellular to periplasm) | methylphosphonate(1-) [extracellular space] ⇌ methylphosphonate(1-) [periplasm] | several | - | IGPJAEPD_01080 or IGPJAEPD_00240 or IGPJAEPD_02367 or IGPJAEPD_01530 | -
p-aminobenzoyl glutamate transport via diffusion (extracellular to periplasm) | N-(4-aminobenzoyl)-L-glutamate [extracellular space] ⇌ N-(4-aminobenzoyl)-L-glutamate [periplasm] | several | - | IGPJAEPD_00240 or IGPJAEPD_01530 or IGPJAEPD_02367 or IGPJAEPD_01080 | -
Novobiocin transport via TolC system | hydron [periplasm] + novobiocin [periplasm] → hydron [cytosol] + novobiocin [extracellular space] | several | - | (IGPJAEPD_00551 and IGPJAEPD_03185 and IGPJAEPD_02626) or (IGPJAEPD_00551 and IGPJAEPD_03185 and IGPJAEPD_00550) | -
Novobiocin transport via diffusion (extracellular to periplasm) | novobiocin [extracellular space] ⇌ novobiocin [periplasm] | several | - | none (spontaneous) | -
Rifampin transport via TolC system | hydron [periplasm] + rifampicin [periplasm] → hydron [cytosol] + rifampicin [extracellular space] | several | - | (IGPJAEPD_00551 and IGPJAEPD_03185 and IGPJAEPD_00550) or (IGPJAEPD_00551 and IGPJAEPD_03185 and IGPJAEPD_02626) | -
Rifampin transport via diffusion (extracellular to periplasm) | rifampicin [extracellular space] ⇌ rifampicin [periplasm] | several | - | none (spontaneous) | -

Subsystem: Transport, Outer Membrane